A KEGG organism pathway
Organism: Vibrio gigantis (Prokaryotes > Bacteria > other Gammaproteobacteria > Vibrio)
Derived from the reference map by orthology, which does not show that the pathway is active here.
Only part of this genome's gene assignments is listed here. (part 2 of 8)

Reaction sequence 7:
(1) Pyruvate <=> (S)-2-Acetolactate. (S)-2-Acetolactate + CO2 <=> 2 Pyruvate (R00226, EC 2.2.1.6). Catalysed by acetolactate synthase I/II/III large subunit: MID13_02025, ilvG (MID13_15490); acetolactate synthase I/III small subunit: ilvN (MID13_02030); acetolactate synthase II small subunit: ilvM (MID13_15495).
(2) (S)-2-Acetolactate <=> 3-Hydroxy-3-methyl-2-oxobutanoic acid (R05071, EC 1.1.1.86). Catalysed by ketol-acid reductoisomerase: ilvC (MID13_00235).
(3) 3-Hydroxy-3-methyl-2-oxobutanoic acid => (R)-2,3-Dihydroxy-3-methylbutanoate. (R)-2,3-Dihydroxy-3-methylbutanoate + NADP+ <=> 3-Hydroxy-3-methyl-2-oxobutanoic acid + NADPH + H+ (R04440, EC 1.1.1.86). Catalysed by ketol-acid reductoisomerase: ilvC.
* Alternative to steps 2-3: (S)-2-Acetolactate => (R)-2,3-Dihydroxy-3-methylbutanoate. (R)-2,3-Dihydroxy-3-methylbutanoate + NADP+ <=> (S)-2-Acetolactate + NADPH + H+ (R04439, EC 1.1.1.86). Catalysed by ketol-acid reductoisomerase: ilvC.
(4) (R)-2,3-Dihydroxy-3-methylbutanoate <=> 3-Methyl-2-oxobutanoic acid. (R)-2,3-Dihydroxy-3-methylbutanoate <=> 3-Methyl-2-oxobutanoic acid + H2O (R04441, EC 4.2.1.9). Catalysed by dihydroxy-acid dehydratase: ilvD (MID13_15505).
(5) 3-Methyl-2-oxobutanoic acid <=> L-Valine. L-Valine + 2-Oxoglutarate <=> 3-Methyl-2-oxobutanoic acid + L-Glutamate (R01214, EC 2.6.1.42). Catalysed by branched-chain amino acid aminotransferase: MID13_15500.
(6) New starting compound: 2-Oxobutanoate <=> (S)-2-Aceto-2-hydroxybutanoate. Pyruvate + 2-Oxobutanoate <=> (S)-2-Aceto-2-hydroxybutanoate + CO2 (R08648, EC 2.2.1.6). Catalysed by acetolactate synthase I/II/III large subunit: MID13_02025, ilvG; acetolactate synthase I/III small subunit: ilvN; acetolactate synthase II small subunit: ilvM.
(7) (S)-2-Aceto-2-hydroxybutanoate <=> (R)-3-Hydroxy-3-methyl-2-oxopentanoate (R05069, EC 1.1.1.86). Catalysed by ketol-acid reductoisomerase: ilvC.
(8) (R)-3-Hydroxy-3-methyl-2-oxopentanoate => (R)-2,3-Dihydroxy-3-methylpentanoate. (R)-2,3-Dihydroxy-3-methylpentanoate + NADP+ <=> (R)-3-Hydroxy-3-methyl-2-oxopentanoate + NADPH + H+ (R05068, EC 1.1.1.86). Catalysed by ketol-acid reductoisomerase: ilvC.
(9) (R)-2,3-Dihydroxy-3-methylpentanoate <=> (S)-3-Methyl-2-oxopentanoic acid. (R)-2,3-Dihydroxy-3-methylpentanoate <=> (S)-3-Methyl-2-oxopentanoic acid + H2O (R05070, EC 4.2.1.9). Catalysed by dihydroxy-acid dehydratase: ilvD.
(10) (S)-3-Methyl-2-oxopentanoic acid <=> L-Isoleucine. L-Isoleucine + 2-Oxoglutarate <=> (S)-3-Methyl-2-oxopentanoic acid + L-Glutamate (R02199, EC 2.6.1.42). Catalysed by branched-chain amino acid aminotransferase: MID13_15500.

Reaction sequence 8:
(1) L-Glutamate <=> L-Glutamyl-tRNA(Glu). tRNA(Glu) + L-Glutamate + ATP <=> L-Glutamyl-tRNA(Glu) + Diphosphate + AMP (R05578, EC 6.1.1.17). Catalysed by glutamyl-tRNA synthetase: gltX (MID13_03780).
(2) L-Glutamyl-tRNA(Glu) <=> (S)-4-Amino-5-oxopentanoate. L-Glutamyl-tRNA(Glu) + NADPH + H+ <=> (S)-4-Amino-5-oxopentanoate + tRNA(Glu) + NADP+ (R04109, EC 1.2.1.70). Catalysed by glutamyl-tRNA reductase: hemA (MID13_03690).
(3) (S)-4-Amino-5-oxopentanoate <=> 5-Aminolevulinate. 5-Aminolevulinate <=> (S)-4-Amino-5-oxopentanoate (R02272, EC 5.4.3.8). Catalysed by glutamate-1-semialdehyde 2,1-aminomutase: hemL (MID13_12615).
(4) 5-Aminolevulinate <=> Porphobilinogen. 2 5-Aminolevulinate <=> Porphobilinogen + 2 H2O (R00036, EC 4.2.1.24). Catalysed by porphobilinogen synthase: hemB (MID13_00470).
(5) Porphobilinogen <=> Hydroxymethylbilane. 4 Porphobilinogen + H2O <=> Hydroxymethylbilane + 4 Ammonia (R00084, EC 2.5.1.61). Catalysed by hydroxymethylbilane synthase: hemC (MID13_15090).
(6) Hydroxymethylbilane <=> Uroporphyrinogen III. Hydroxymethylbilane <=> Uroporphyrinogen III + H2O (R03165, EC 4.2.1.75). Catalysed by uroporphyrinogen-III synthase: MID13_15095.
(7) Uroporphyrinogen III <=> Coproporphyrinogen III. Uroporphyrinogen III <=> Coproporphyrinogen III + 4 CO2 (R03197, EC 4.1.1.37). Catalysed by uroporphyrinogen decarboxylase: hemE (MID13_14655).
(8) Coproporphyrinogen III <=> Protoporphyrinogen IX. Coproporphyrinogen III + Oxygen <=> Protoporphyrinogen IX + 2 CO2 + 2 H2O (R03220, EC 1.3.3.3). Catalysed by coproporphyrinogen III oxidase: hemF (MID13_15375). Alternatively: Coproporphyrinogen III + 2 S-Adenosyl-L-methionine <=> Protoporphyrinogen IX + 2 CO2 + 2 L-Methionine + 2 5'-Deoxyadenosine (R06895, EC 1.3.98.3). Catalysed by oxygen-independent coproporphyrinogen III oxidase: hemN (MID13_00515).
(9) Protoporphyrinogen IX <=> Protoporphyrin. Protoporphyrinogen IX + 3 Quinone <=> Protoporphyrin + 3 Hydroquinone (R09489, EC 1.3.5.3). Catalysed by menaquinone-dependent protoporphyrinogen oxidase: hemG (MID13_00185).
(10) Protoporphyrin <=> Heme. Protoporphyrin + Fe2+ <=> Heme + 2 H+ (R00310, EC 4.98.1.1). Catalysed by protoporphyrin/coproporphyrin ferrochelatase: hemH (MID13_11390).

Reaction sequence 9:
(1) 5-Phospho-alpha-D-ribose 1-diphosphate <=> 1-(5-Phospho-D-ribosyl)-ATP. 1-(5-Phospho-D-ribosyl)-ATP + Diphosphate <=> ATP + 5-Phospho-alpha-D-ribose 1-diphosphate (R01071, EC 2.4.2.17). Catalysed by ATP phosphoribosyltransferase: hisG (MID13_05390).
(2) 1-(5-Phospho-D-ribosyl)-ATP <=> Phosphoribosyl-AMP. 1-(5-Phospho-D-ribosyl)-ATP + H2O <=> Phosphoribosyl-AMP + Diphosphate (R04035, EC 3.6.1.31). Catalysed by phosphoribosyl-AMP cyclohydrolase / phosphoribosyl-ATP pyrophosphohydrolase: hisIE (MID13_05425).
(3) Phosphoribosyl-AMP <=> 5-(5-Phospho-D-ribosylaminoformimino)-1-(5-phosphoribosyl)-imidazole-4-carboxamide. Phosphoribosyl-AMP + H2O <=> 5-(5-Phospho-D-ribosylaminoformimino)-1-(5-phosphoribosyl)-imidazole-4-carboxamide (R04037, EC 3.5.4.19). Catalysed by phosphoribosyl-AMP cyclohydrolase / phosphoribosyl-ATP pyrophosphohydrolase: hisIE.
(4) 5-(5-Phospho-D-ribosylaminoformimino)-1-(5-phosphoribosyl)-imidazole-4-carboxamide <=> N-(5'-Phospho-D-1'-ribulosylformimino)-5-amino-1-(5''-phospho-D-ribosyl)-4-imidazolecarboxamide (R04640, EC 5.3.1.16). Catalysed by phosphoribosylformimino-5-aminoimidazole carboxamide ribotide isomerase: hisA (MID13_05415).
(5) N-(5'-Phospho-D-1'-ribulosylformimino)-5-amino-1-(5''-phospho-D-ribosyl)-4-imidazolecarboxamide <=> D-erythro-1-(Imidazol-4-yl)glycerol 3-phosphate. N-(5'-Phospho-D-1'-ribulosylformimino)-5-amino-1-(5''-phospho-D-ribosyl)-4-imidazolecarboxamide + L-Glutamine <=> D-erythro-1-(Imidazol-4-yl)glycerol 3-phosphate + 1-(5'-Phosphoribosyl)-5-amino-4-imidazolecarboxamide + L-Glutamate (R04558, EC 4.3.2.10). Catalysed by imidazole glycerol-phosphate synthase subunit HisF: hisF (MID13_05420); imidazole glycerol-phosphate synthase subunit HisH: hisH (MID13_05410).
(6) D-erythro-1-(Imidazol-4-yl)glycerol 3-phosphate <=> 3-(Imidazol-4-yl)-2-oxopropyl phosphate. D-erythro-1-(Imidazol-4-yl)glycerol 3-phosphate <=> 3-(Imidazol-4-yl)-2-oxopropyl phosphate + H2O (R03457, EC 4.2.1.19). Catalysed by imidazoleglycerol-phosphate dehydratase / histidinol-phosphatase: hisB (MID13_05405).
(7) 3-(Imidazol-4-yl)-2-oxopropyl phosphate <=> L-Histidinol phosphate. L-Histidinol phosphate + 2-Oxoglutarate <=> 3-(Imidazol-4-yl)-2-oxopropyl phosphate + L-Glutamate (R03243, EC 2.6.1.9). Catalysed by histidinol-phosphate aminotransferase: hisC (MID13_05400), hisC (MID13_09840).
(8) L-Histidinol phosphate <=> L-Histidinol. L-Histidinol phosphate + H2O <=> L-Histidinol + Orthophosphate (R03013, EC 3.1.3.15). Catalysed by imidazoleglycerol-phosphate dehydratase / histidinol-phosphatase: hisB.
(9) L-Histidinol <=> L-Histidinal. L-Histidinol + NAD+ <=> L-Histidinal + NADH + H+ (R03012, EC 1.1.1.23). Catalysed by histidinol dehydrogenase: hisD (MID13_05395).
(10) L-Histidinal <=> L-Histidine. L-Histidinal + H2O + NAD+ <=> L-Histidine + NADH + H+ (R01163, EC 1.1.1.23). Catalysed by histidinol dehydrogenase: hisD.

Reaction sequence 10:
(1) UDP-N-acetyl-alpha-D-glucosamine <=> UDP-3-O-(3-hydroxytetradecanoyl)-N-acetylglucosamine. (3R)-3-Hydroxytetradecanoyl-[acyl-carrier protein] + UDP-N-acetyl-alpha-D-glucosamine <=> Acyl-carrier protein + UDP-3-O-(3-hydroxytetradecanoyl)-N-acetylglucosamine (R04567, EC 2.3.1.129). Catalysed by UDP-N-acetylglucosamine acyltransferase: lpxA (MID13_11755).
(2) UDP-3-O-(3-hydroxytetradecanoyl)-N-acetylglucosamine <=> UDP-3-O-(3-hydroxytetradecanoyl)-D-glucosamine. UDP-3-O-(3-hydroxytetradecanoyl)-N-acetylglucosamine + H2O <=> UDP-3-O-(3-hydroxytetradecanoyl)-D-glucosamine + Acetate (R04587, EC 3.5.1.108). Catalysed by UDP-3-O-[3-hydroxymyristoyl] N-acetylglucosamine deacetylase: lpxC (MID13_02360).
(3) UDP-3-O-(3-hydroxytetradecanoyl)-D-glucosamine <=> UDP-2,3-bis(3-hydroxytetradecanoyl)glucosamine. UDP-3-O-(3-hydroxytetradecanoyl)-D-glucosamine + (3R)-3-Hydroxytetradecanoyl-[acyl-carrier protein] <=> UDP-2,3-bis(3-hydroxytetradecanoyl)glucosamine + Acyl-carrier protein (R04550, EC 2.3.1.191). Catalysed by UDP-3-O-[3-hydroxymyristoyl] glucosamine N-acyltransferase: lpxD (MID13_11765).
(4) UDP-2,3-bis(3-hydroxytetradecanoyl)glucosamine <=> Lipid X. UDP-2,3-bis(3-hydroxytetradecanoyl)glucosamine + H2O <=> UMP + Lipid X (R04549, EC 3.6.1.54). Catalysed by UDP-2,3-diacylglucosamine hydrolase: lpxH (MID13_05440).
(5) UDP-2,3-bis(3-hydroxytetradecanoyl)glucosamine + Lipid X <=> Lipid A disaccharide. UDP-2,3-bis(3-hydroxytetradecanoyl)glucosamine + Lipid X <=> UDP + Lipid A disaccharide (R04606, EC 2.4.1.182). Catalysed by lipid-A-disaccharide synthase: lpxB (MID13_11750).
(6) Lipid A disaccharide <=> 2,3,2'3'-Tetrakis(3-hydroxytetradecanoyl)-D-glucosaminyl-1,6-beta-D-glucosamine 1,4'-bisphosphate. ATP + Lipid A disaccharide <=> ADP + 2,3,2'3'-Tetrakis(3-hydroxytetradecanoyl)-D-glucosaminyl-1,6-beta-D-glucosamine 1,4'-bisphosphate (R04657, EC 2.7.1.130). Catalysed by tetraacyldisaccharide 4'-kinase: lpxK (MID13_05185).
(7) 2,3,2'3'-Tetrakis(3-hydroxytetradecanoyl)-D-glucosaminyl-1,6-beta-D-glucosamine 1,4'-bisphosphate <=> 3-Deoxy-D-manno-octulosonyl-lipid IV(A). 2,3,2'3'-Tetrakis(3-hydroxytetradecanoyl)-D-glucosaminyl-1,6-beta-D-glucosamine 1,4'-bisphosphate + CMP-3-deoxy-D-manno-octulosonate <=> 3-Deoxy-D-manno-octulosonyl-lipid IV(A) + CMP (R04658, EC 2.4.99.12). Catalysed by 3-deoxy-D-manno-octulosonic-acid transferase: waaA (MID13_00955).
(8) 3-Deoxy-D-manno-octulosonyl-lipid IV(A) <=> KDO2-lipid IVA. 3-Deoxy-D-manno-octulosonyl-lipid IV(A) + CMP-3-deoxy-D-manno-octulosonate <=> KDO2-lipid IVA + CMP (R05074, EC 2.4.99.13). Catalysed by 3-deoxy-D-manno-octulosonic-acid transferase: waaA.
(9) KDO2-lipid IVA <=> Lauroyl-KDO2-lipid IV(A). Dodecanoyl-[acyl-carrier protein] + KDO2-lipid IVA <=> Lauroyl-KDO2-lipid IV(A) + Acyl-carrier protein (R05146, EC 2.3.1.241). Catalysed by Kdo2-lipid IVA lauroyltransferase/acyltransferase: lpxL (MID13_00800).
(10) Lauroyl-KDO2-lipid IV(A) <=> KDO2-lipid A. Tetradecanoyl-[acp] + Lauroyl-KDO2-lipid IV(A) <=> KDO2-lipid A + Acyl-carrier protein (R05075, EC 2.3.1.243). Catalysed by lauroyl-Kdo2-lipid IVA myristoyltransferase: lpxM (MID13_00965).

Reaction sequence 11:
(1) L-Aspartate <=> 4-Phospho-L-aspartate. ATP + L-Aspartate <=> ADP + 4-Phospho-L-aspartate (R00480, EC 2.7.2.4). Catalysed by aspartate kinase: lysC (MID13_01675), MID13_13000; bifunctional aspartokinase / homoserine dehydrogenase 1: thrA (MID13_02485); bifunctional aspartokinase / homoserine dehydrogenase 2: MID13_14340.
(2) 4-Phospho-L-aspartate <=> L-Aspartate 4-semialdehyde. L-Aspartate 4-semialdehyde + Orthophosphate + NADP+ <=> 4-Phospho-L-aspartate + NADPH + H+ (R02291, EC 1.2.1.11). Catalysed by aspartate-semialdehyde dehydrogenase: asd (MID13_10820), MID13_11060.
(3) L-Aspartate 4-semialdehyde <=> (2S,4S)-4-Hydroxy-2,3,4,5-tetrahydrodipicolinate. L-Aspartate 4-semialdehyde + Pyruvate <=> (2S,4S)-4-Hydroxy-2,3,4,5-tetrahydrodipicolinate + H2O (R10147, EC 4.3.3.7). Catalysed by 4-hydroxy-tetrahydrodipicolinate synthase: dapA (MID13_11595).
(4) (2S,4S)-4-Hydroxy-2,3,4,5-tetrahydrodipicolinate <=> 2,3,4,5-Tetrahydrodipicolinate. 2,3,4,5-Tetrahydrodipicolinate + NAD+ + H2O <=> (2S,4S)-4-Hydroxy-2,3,4,5-tetrahydrodipicolinate + NADH + H+ (R04198, EC 1.17.1.8). Catalysed by 4-hydroxy-tetrahydrodipicolinate reductase: dapB (MID13_02375). Alternatively: 2,3,4,5-Tetrahydrodipicolinate + NADP+ + H2O <=> (2S,4S)-4-Hydroxy-2,3,4,5-tetrahydrodipicolinate + NADPH + H+ (R04199, EC 1.17.1.8). Catalysed by 4-hydroxy-tetrahydrodipicolinate reductase: dapB.
(5) 2,3,4,5-Tetrahydrodipicolinate <=> N-Succinyl-2-L-amino-6-oxoheptanedioate. Succinyl-CoA + 2,3,4,5-Tetrahydrodipicolinate + H2O <=> CoA + N-Succinyl-2-L-amino-6-oxoheptanedioate (R04365, EC 2.3.1.117). Catalysed by 2,3,4,5-tetrahydropyridine-2,6-dicarboxylate N-succinyltransferase: dapD (MID13_03260).
(6) N-Succinyl-2-L-amino-6-oxoheptanedioate <=> N-Succinyl-LL-2,6-diaminoheptanedioate. N-Succinyl-LL-2,6-diaminoheptanedioate + 2-Oxoglutarate <=> N-Succinyl-2-L-amino-6-oxoheptanedioate + L-Glutamate (R04475, EC 2.6.1.17). Catalysed by acetylornithine/N-succinyldiaminopimelate aminotransferase: MID13_14180.
(7) N-Succinyl-LL-2,6-diaminoheptanedioate <=> LL-2,6-Diaminoheptanedioate. N-Succinyl-LL-2,6-diaminoheptanedioate + H2O <=> Succinate + LL-2,6-Diaminoheptanedioate (R02734, EC 3.5.1.18). Catalysed by succinyl-diaminopimelate desuccinylase: dapE (MID13_11575).
(8) LL-2,6-Diaminoheptanedioate <=> meso-2,6-Diaminoheptanedioate (R02735, EC 5.1.1.7). Catalysed by diaminopimelate epimerase: dapF (MID13_15065).
(9) meso-2,6-Diaminoheptanedioate <=> L-Lysine. meso-2,6-Diaminoheptanedioate <=> L-Lysine + CO2 (R00451, EC 4.1.1.20). Catalysed by diaminopimelate decarboxylase: lysA (MID13_15070), MID13_17650.

Reaction sequence 12 (genes listed for only part of it):
(1) L-Aspartate <=> 4-Phospho-L-aspartate. Reaction R00480 (lysC, MID13_13000, thrA, MID13_14340), as in step 1 of reaction sequence 11.
(2) 4-Phospho-L-aspartate <=> L-Aspartate 4-semialdehyde. Reaction R02291 (asd, MID13_11060), as in step 2 of reaction sequence 11.
(3) L-Aspartate 4-semialdehyde <=> L-Homoserine. L-Homoserine + NAD+ <=> L-Aspartate 4-semialdehyde + NADH + H+ (R01773, EC 1.1.1.3). Catalysed by bifunctional aspartokinase / homoserine dehydrogenase 1: thrA; bifunctional aspartokinase / homoserine dehydrogenase 2: MID13_14340. Alternatively: L-Homoserine + NADP+ <=> L-Aspartate 4-semialdehyde + NADPH + H+ (R01775, EC 1.1.1.3). Catalysed by bifunctional aspartokinase / homoserine dehydrogenase 1: thrA; bifunctional aspartokinase / homoserine dehydrogenase 2: MID13_14340.
(4) L-Homoserine <=> O-Succinyl-L-homoserine. Succinyl-CoA + L-Homoserine <=> CoA + O-Succinyl-L-homoserine (R01777, EC 2.3.1.46). Catalysed by homoserine O-succinyltransferase/O-acetyltransferase: metA (MID13_06965).
(5) O-Succinyl-L-homoserine <=> L-Cystathionine. O-Succinyl-L-homoserine + L-Cysteine <=> L-Cystathionine + Succinate (R03260, EC 2.5.1.48). Catalysed by cystathionine gamma-synthase: MID13_14345.
(6) From the product of step 3: L-Homoserine <=> O-Phospho-L-homoserine. ATP + L-Homoserine <=> ADP + O-Phospho-L-homoserine (R01771, EC 2.7.1.39). Catalysed by homoserine kinase: thrB (MID13_02490).
(7) O-Phospho-L-homoserine <=> L-Cystathionine. Reaction R13363.
(8) L-Cystathionine <=> L-Homocysteine. L-Cystathionine + H2O <=> L-Homocysteine + Ammonia + Pyruvate (R01286, EC 4.4.1.13). Catalysed by cysteine-S-conjugate beta-lyase: MID13_05600; cysteine-S-conjugate beta-lyase: MID13_22325, MID13_23420.
(9) L-Homocysteine <=> L-Methionine. 5-Methyltetrahydrofolate + L-Homocysteine <=> Tetrahydrofolate + L-Methionine (R00946, EC 2.1.1.13). Catalysed by 5-methyltetrahydrofolate--homocysteine methyltransferase: metH (MID13_01670). Alternatively: 5-Methyltetrahydropteroyltri-L-glutamate + L-Homocysteine <=> Tetrahydropteroyltri-L-glutamate + L-Methionine (R04405, EC 2.1.1.14). Catalysed by 5-methyltetrahydropteroyltriglutamate--homocysteine methyltransferase: MID13_08940, metE (MID13_09875).

Reaction sequence 13:
(1) Cob(II)yrinate a,c diamide <=> Adenosyl cobyrinate a,c diamide. 2 ATP + 2 Cob(II)yrinate a,c diamide + [Reduced NADPH---hemoprotein reductase] <=> 2 Triphosphate + 2 Adenosyl cobyrinate a,c diamide + [Oxidized NADPH---hemoprotein reductase] (R12184, EC 2.5.1.17). Catalysed by cob(I)alamin adenosyltransferase: cobO (MID13_10535).
(2) Adenosyl cobyrinate a,c diamide <=> Adenosyl cobyrinate hexaamide. Adenosyl cobyrinate a,c diamide + 4 L-Glutamine + 4 ATP + 4 H2O <=> Adenosyl cobyrinate hexaamide + 4 L-Glutamate + 4 Orthophosphate + 4 ADP (R05225, EC 6.3.5.10). Catalysed by adenosylcobyric acid synthase: MID13_19595.
(3) Adenosyl cobyrinate hexaamide <=> Adenosyl cobinamide. ATP + Adenosyl cobyrinate hexaamide + (R)-1-Aminopropan-2-ol <=> ADP + Orthophosphate + Adenosyl cobinamide (R07302, EC 6.3.1.10). Catalysed by adenosylcobinamide-phosphate synthase: MID13_02415.
(4) Adenosyl cobinamide <=> Adenosyl cobinamide phosphate. Adenosyl cobinamide + ATP <=> Adenosyl cobinamide phosphate + ADP (R05221, EC 2.7.1.156). Catalysed by adenosylcobinamide kinase / adenosylcobinamide-phosphate guanylyltransferase: cobU (MID13_06865). Alternatively: Adenosyl cobinamide + GTP <=> Adenosyl cobinamide phosphate + GDP (R06558, EC 2.7.1.156). Catalysed by adenosylcobinamide kinase / adenosylcobinamide-phosphate guanylyltransferase: cobU.
* Alternative to steps 3-4: Adenosyl cobyrinate hexaamide <=> Adenosyl cobinamide phosphate. Adenosyl cobyrinate hexaamide + D-1-Aminopropan-2-ol O-phosphate + ATP <=> Adenosyl cobinamide phosphate + ADP + Orthophosphate (R06529, EC 6.3.1.10). Catalysed by adenosylcobinamide-phosphate synthase: MID13_02415.
(5) Adenosyl cobinamide phosphate <=> Adenosine-GDP-cobinamide. Adenosyl cobinamide phosphate + GTP <=> Adenosine-GDP-cobinamide + Diphosphate (R05222, EC 2.7.7.62). Catalysed by adenosylcobinamide kinase / adenosylcobinamide-phosphate guanylyltransferase: cobU.
(6) New starting compound: Dimethylbenzimidazole <=> N1-(5-Phospho-alpha-D-ribosyl)-5,6-dimethylbenzimidazole. Nicotinate D-ribonucleotide + Dimethylbenzimidazole <=> Nicotinate + N1-(5-Phospho-alpha-D-ribosyl)-5,6-dimethylbenzimidazole + H+ (R04148, EC 2.4.2.21). Catalysed by nicotinate-nucleotide--dimethylbenzimidazole phosphoribosyltransferase: cobT (MID13_06855).
(7) N1-(5-Phospho-alpha-D-ribosyl)-5,6-dimethylbenzimidazole <=> alpha-Ribazole. N1-(5-Phospho-alpha-D-ribosyl)-5,6-dimethylbenzimidazole + H2O <=> alpha-Ribazole + Orthophosphate (R04594, EC 3.1.3.73). Catalysed by alpha-ribazole phosphatase: MID13_06870.
(8) Adenosine-GDP-cobinamide + alpha-Ribazole <=> Cobamide coenzyme. Cobamide coenzyme + GMP <=> Adenosine-GDP-cobinamide + alpha-Ribazole (R05223, EC 2.7.8.26). Catalysed by adenosylcobinamide-GDP ribazoletransferase: MID13_06860.

Reaction sequence 14:
(1) GTP <=> 2,5-Diamino-6-(5-phospho-D-ribosylamino)pyrimidin-4(3H)-one. GTP + 4 H2O <=> Formate + 2,5-Diamino-6-(5-phospho-D-ribosylamino)pyrimidin-4(3H)-one + 2 Orthophosphate (R00425, EC 3.5.4.25). Catalysed by GTP cyclohydrolase II: MID13_09545, MID13_23650; 3,4-dihydroxy 2-butanone 4-phosphate synthase / GTP cyclohydrolase II: ribB (MID13_12105).
(2) 2,5-Diamino-6-(5-phospho-D-ribosylamino)pyrimidin-4(3H)-one <=> 5-Amino-6-(5'-phosphoribosylamino)uracil. 2,5-Diamino-6-(5-phospho-D-ribosylamino)pyrimidin-4(3H)-one + H2O <=> 5-Amino-6-(5'-phosphoribosylamino)uracil + Ammonia (R03459, EC 3.5.4.26). Catalysed by diaminohydroxyphosphoribosylaminopyrimidine deaminase / 5-amino-6-(5-phosphoribosylamino)uracil reductase: ribD (MID13_12115).
(3) 5-Amino-6-(5'-phosphoribosylamino)uracil <=> 5-Amino-6-(5'-phospho-D-ribitylamino)uracil. 5-Amino-6-(5'-phospho-D-ribitylamino)uracil + NADP+ <=> 5-Amino-6-(5'-phosphoribosylamino)uracil + NADPH + H+ (R03458, EC 1.1.1.193). Catalysed by diaminohydroxyphosphoribosylaminopyrimidine deaminase / 5-amino-6-(5-phosphoribosylamino)uracil reductase: ribD.
(4) 5-Amino-6-(5'-phospho-D-ribitylamino)uracil <=> 5-Amino-6-(1-D-ribitylamino)uracil. 5-Amino-6-(5'-phospho-D-ribitylamino)uracil + H2O <=> 5-Amino-6-(1-D-ribitylamino)uracil + Orthophosphate (R07280, EC 3.1.3.104). Catalysed by FMN hydrolase / 5-amino-6-(5-phospho-D-ribitylamino)uracil phosphatase: yigB (MID13_15050).
(5) New starting compound: D-Ribulose 5-phosphate <=> L-3,4-Dihydroxybutan-2-one 4-phosphate. D-Ribulose 5-phosphate <=> L-3,4-Dihydroxybutan-2-one 4-phosphate + Formate (R07281, EC 4.1.99.12). Catalysed by 3,4-dihydroxy 2-butanone 4-phosphate synthase: ribB (MID13_22045); 3,4-dihydroxy 2-butanone 4-phosphate synthase / GTP cyclohydrolase II: ribB.
(6) 5-Amino-6-(1-D-ribitylamino)uracil + L-3,4-Dihydroxybutan-2-one 4-phosphate <=> 6,7-Dimethyl-8-(D-ribityl)lumazine. 5-Amino-6-(1-D-ribitylamino)uracil + L-3,4-Dihydroxybutan-2-one 4-phosphate <=> 6,7-Dimethyl-8-(D-ribityl)lumazine + 2 H2O + Orthophosphate (R04457, EC 2.5.1.78). Catalysed by 6,7-dimethyl-8-ribityllumazine synthase: ribE (MID13_12100).
(7) 6,7-Dimethyl-8-(D-ribityl)lumazine <=> Riboflavin. 2 6,7-Dimethyl-8-(D-ribityl)lumazine <=> Riboflavin + 5-Amino-6-(1-D-ribitylamino)uracil (R00066, EC 2.5.1.9). Catalysed by riboflavin synthase: MID13_08020, MID13_12110.
(8) Riboflavin <=> FMN. ATP + Riboflavin <=> ADP + FMN (R00549, EC 2.7.1.26). Catalysed by riboflavin kinase / FMN adenylyltransferase: ribF (MID13_02665).
(9) FMN <=> FAD. ATP + FMN <=> Diphosphate + FAD (R00161, EC 2.7.7.2). Catalysed by riboflavin kinase / FMN adenylyltransferase: ribF.

Reaction sequence 15:
(1) Chorismate <=> Isochorismate (R01717, EC 5.4.4.2). Catalysed by menaquinone-specific isochorismate synthase: MID13_04440.
(2) Isochorismate <=> 2-Succinyl-5-enolpyruvyl-6-hydroxy-3-cyclohexene-1-carboxylate. Isochorismate + 2-Oxoglutarate <=> 2-Succinyl-5-enolpyruvyl-6-hydroxy-3-cyclohexene-1-carboxylate + CO2 (R08165, EC 2.2.1.9). Catalysed by 2-succinyl-5-enolpyruvyl-6-hydroxy-3-cyclohexene-1-carboxylate synthase: menD (MID13_04445).
(3) 2-Succinyl-5-enolpyruvyl-6-hydroxy-3-cyclohexene-1-carboxylate <=> (1R,6R)-6-Hydroxy-2-succinylcyclohexa-2,4-diene-1-carboxylate. 2-Succinyl-5-enolpyruvyl-6-hydroxy-3-cyclohexene-1-carboxylate <=> (1R,6R)-6-Hydroxy-2-succinylcyclohexa-2,4-diene-1-carboxylate + Pyruvate (R08166, EC 4.2.99.20). Catalysed by 2-succinyl-6-hydroxy-2,4-cyclohexadiene-1-carboxylate synthase: menH (MID13_04450).
(4) (1R,6R)-6-Hydroxy-2-succinylcyclohexa-2,4-diene-1-carboxylate <=> 2-Succinylbenzoate. 2-Succinylbenzoate + H2O <=> (1R,6R)-6-Hydroxy-2-succinylcyclohexa-2,4-diene-1-carboxylate (R04031, EC 4.2.1.113). Catalysed by o-succinylbenzoate synthase: menC (MID13_04460).
(5) 2-Succinylbenzoate <=> 2-Succinylbenzoyl-CoA. ATP + 2-Succinylbenzoate + CoA <=> AMP + Diphosphate + 2-Succinylbenzoyl-CoA (R04030, EC 6.2.1.26). Catalysed by o-succinylbenzoate---CoA ligase: menE (MID13_04465).
(6) 2-Succinylbenzoyl-CoA <=> 1,4-Dihydroxy-2-naphthoyl-CoA. 2-Succinylbenzoyl-CoA <=> 1,4-Dihydroxy-2-naphthoyl-CoA + H2O (R07263, EC 4.1.3.36). Catalysed by naphthoate synthase: menB (MID13_04455).
(7) 1,4-Dihydroxy-2-naphthoyl-CoA <=> 1,4-Dihydroxy-2-naphthoate. 1,4-Dihydroxy-2-naphthoyl-CoA + H2O <=> 1,4-Dihydroxy-2-naphthoate + CoA (R07262, EC 3.1.2.28). Catalysed by 1,4-dihydroxy-2-naphthoyl-CoA hydrolase: MID13_19350.
(8) 1,4-Dihydroxy-2-naphthoate + all-trans-Polyprenyl diphosphate <=> Demethylmenaquinol. all-trans-Polyprenyl diphosphate + 1,4-Dihydroxy-2-naphthoate <=> Demethylmenaquinol + Diphosphate + CO2 (R10757, EC 2.5.1.74). Catalysed by 1,4-dihydroxy-2-naphthoate polyprenyltransferase: MID13_14390.
(9) Demethylmenaquinol <=> Menaquinol. Demethylmenaquinol + S-Adenosyl-L-methionine <=> Menaquinol + S-Adenosyl-L-homocysteine (R09736, EC 2.1.1.163). Catalysed by demethylmenaquinone methyltransferase / 2-methoxy-6-polyprenyl-1,4-benzoquinol methylase: ubiE (MID13_00435).

Reaction sequence 16:
(1) Chorismate <=> 4-Hydroxybenzoate. 4-Hydroxybenzoate + Pyruvate <=> Chorismate (R01302, EC 4.1.3.40). Catalysed by chorismate lyase: MID13_14905.
(2) 4-Hydroxybenzoate + all-trans-Polyprenyl diphosphate <=> 4-Hydroxy-3-polyprenylbenzoate. all-trans-Polyprenyl diphosphate + 4-Hydroxybenzoate <=> 4-Hydroxy-3-polyprenylbenzoate + Diphosphate (R05000, EC 2.5.1.39). Catalysed by 4-hydroxybenzoate polyprenyltransferase: ubiA (MID13_14900).
(3) 4-Hydroxy-3-polyprenylbenzoate <=> 2-Polyprenylphenol. 2-Polyprenylphenol + CO2 <=> 4-Hydroxy-3-polyprenylbenzoate (R04985, EC 4.1.1.98). Catalysed by 4-hydroxy-3-polyprenylbenzoate decarboxylase: ubiD (MID13_15165); flavin prenyltransferase: MID13_13735.
(4) 2-Polyprenylphenol <=> 2-Polyprenyl-6-hydroxyphenol. 2-Polyprenylphenol + NADPH + H+ + Oxygen <=> 2-Polyprenyl-6-hydroxyphenol + NADP+ + H2O (R08768, EC 1.14.13.240). Catalysed by 2-polyprenylphenol 6-hydroxylase: MID13_13175.
(5) 2-Polyprenyl-6-hydroxyphenol <=> 2-Polyprenyl-6-methoxyphenol. 2-Polyprenyl-6-hydroxyphenol + S-Adenosyl-L-methionine <=> 2-Polyprenyl-6-methoxyphenol + S-Adenosyl-L-homocysteine (R08769, EC 2.1.1.222). Catalysed by 2-polyprenyl-6-hydroxyphenyl methylase / 3-demethylubiquinone-9 3-methyltransferase: ubiG (MID13_09605).
(6) 2-Polyprenyl-6-methoxyphenol <=> 2-Methoxy-6-all-trans-polyprenyl-1,4-benzoquinol. 2-Polyprenyl-6-methoxyphenol + Oxygen <=> 2-Methoxy-6-all-trans-polyprenyl-1,4-benzoquinol + H2O (R12658, EC 1.14.13.-). Catalysed by 2-octaprenyl-6-methoxyphenol hydroxylase: ubiH (MID13_13180).
(7) 2-Methoxy-6-all-trans-polyprenyl-1,4-benzoquinol <=> 5-Methoxy-2-methyl-3-(all-trans-polyprenyl)benzene-1,4-diol. S-Adenosyl-L-methionine + 2-Methoxy-6-all-trans-polyprenyl-1,4-benzoquinol <=> S-Adenosyl-L-homocysteine + 5-Methoxy-2-methyl-3-(all-trans-polyprenyl)benzene-1,4-diol (R09737, EC 2.1.1.201). Catalysed by demethylmenaquinone methyltransferase / 2-methoxy-6-polyprenyl-1,4-benzoquinol methylase: ubiE.
(8) 5-Methoxy-2-methyl-3-(all-trans-polyprenyl)benzene-1,4-diol <=> 3-Demethylubiquinol. 5-Methoxy-2-methyl-3-(all-trans-polyprenyl)benzene-1,4-diol + Reduced acceptor + Oxygen <=> 3-Demethylubiquinol + Acceptor + H2O (R12067, EC 1.14.99.60). Catalysed by 3-demethoxyubiquinol 3-hydroxylase: MID13_03560.
(9) 3-Demethylubiquinol <=> Ubiquinol. S-Adenosyl-L-methionine + 3-Demethylubiquinol <=> S-Adenosyl-L-homocysteine + Ubiquinol (R12657, EC 2.1.1.64). Catalysed by 2-polyprenyl-6-hydroxyphenyl methylase / 3-demethylubiquinone-9 3-methyltransferase: ubiG.

Reaction sequence 17 (genes listed for only part of it):
(1) Sulfur-carrier protein <=> Adenylyl-[sulfur-carrier protein]. Sulfur-carrier protein + ATP <=> Adenylyl-[sulfur-carrier protein] + Diphosphate (R07459, EC 2.7.7.73). Catalysed by sulfur carrier protein ThiS adenylyltransferase: MID13_15295.
(2) Adenylyl-[sulfur-carrier protein] <=> Thiocarboxy-[sulfur-carrier protein]. [Enzyme]-S-sulfanylcysteine + Adenylyl-[sulfur-carrier protein] + Reduced acceptor <=> AMP + Thiocarboxy-[sulfur-carrier protein] + [Enzyme]-cysteine + Acceptor (R07461, EC 2.8.1.4). Catalysed by tRNA uracil 4-sulfurtransferase: thiI (MID13_12050).
(3) New starting compound: L-Tyrosine <=> Iminoglycine. L-Tyrosine + S-Adenosyl-L-methionine + Reduced acceptor <=> Iminoglycine + 4-Cresol + 5'-Deoxyadenosine + L-Methionine + Acceptor (R10246, EC 4.1.99.19). Catalysed by 2-iminoacetate synthase: thiH (MID13_15280).
(4) 1-Deoxy-D-xylulose 5-phosphate + Iminoglycine + Thiocarboxy-[sulfur-carrier protein] <=> 2-[(2R,5Z)-2-Carboxy-4-methylthiazol-5(2H)-ylidene]ethyl phosphate. 1-Deoxy-D-xylulose 5-phosphate + Iminoglycine + Thiocarboxy-[sulfur-carrier protein] <=> 2-[(2R,5Z)-2-Carboxy-4-methylthiazol-5(2H)-ylidene]ethyl phosphate + Sulfur-carrier protein + 2 H2O (R10247, EC 2.8.1.10). Catalysed by thiazole synthase: MID13_15285.
(5) 2-[(2R,5Z)-2-Carboxy-4-methylthiazol-5(2H)-ylidene]ethyl phosphate <=> 2-(2-Carboxy-4-methylthiazol-5-yl)ethyl phosphate. Reaction R09977.
(6) New starting compound: Aminoimidazole ribotide <=> 4-Amino-2-methyl-5-(phosphooxymethyl)pyrimidine. Aminoimidazole ribotide + S-Adenosyl-L-methionine <=> 4-Amino-2-methyl-5-(phosphooxymethyl)pyrimidine + 5'-Deoxyadenosine + L-Methionine + Formate + CO (R03472, EC 4.1.99.17). Catalysed by phosphomethylpyrimidine synthase: thiC (MID13_15305).
(7) 4-Amino-2-methyl-5-(phosphooxymethyl)pyrimidine <=> 4-Amino-5-hydroxymethyl-2-methylpyrimidine diphosphate. ATP + 4-Amino-2-methyl-5-(phosphooxymethyl)pyrimidine <=> ADP + 4-Amino-5-hydroxymethyl-2-methylpyrimidine diphosphate (R04509, EC 2.7.4.7). Catalysed by hydroxymethylpyrimidine/phosphomethylpyrimidine kinase: thiD (MID13_17815).
(8) 4-Amino-5-hydroxymethyl-2-methylpyrimidine diphosphate + 2-(2-Carboxy-4-methylthiazol-5-yl)ethyl phosphate <=> Thiamin monophosphate. 4-Amino-5-hydroxymethyl-2-methylpyrimidine diphosphate + 2-(2-Carboxy-4-methylthiazol-5-yl)ethyl phosphate <=> Thiamin monophosphate + Diphosphate + CO2 (R10712, EC 2.5.1.3). Catalysed by thiamine-phosphate pyrophosphorylase: MID13_15300, thiE (MID13_17850).
(9) Thiamin monophosphate <=> Thiamin diphosphate. ATP + Thiamin monophosphate <=> ADP + Thiamin diphosphate (R00617, EC 2.7.4.16). Catalysed by thiamine-monophosphate kinase: thiL (MID13_12090).

Reaction sequence 18:
(1) ADP <=> dADP. dADP + Thioredoxin disulfide + H2O <=> Thioredoxin + ADP (R02017, EC 1.17.4.1). Catalysed by ribonucleoside-diphosphate reductase alpha chain: nrdE (MID13_09410), nrdA (MID13_09610); ribonucleoside-diphosphate reductase beta chain: nrdF (MID13_09405), nrdB (MID13_09615).
(2) dADP <=> dATP. ATP + dADP <=> ADP + dATP (R01137, EC 2.7.4.6). Catalysed by nucleoside-diphosphate kinase: ndk (MID13_03020).
(3) New starting compound: GDP <=> dGDP. dGDP + Thioredoxin disulfide + H2O <=> GDP + Thioredoxin (R02019, EC 1.17.4.1). Catalysed by ribonucleoside-diphosphate reductase alpha chain: nrdE, nrdA; ribonucleoside-diphosphate reductase beta chain: nrdF, nrdB.
(4) dGDP <=> dGTP. ATP + dGDP <=> ADP + dGTP (R01857, EC 2.7.4.6). Catalysed by nucleoside-diphosphate kinase: ndk.
(5) New starting compound: CDP <=> dCDP. dCDP + Thioredoxin disulfide + H2O <=> Thioredoxin + CDP (R02024, EC 1.17.4.1). Catalysed by ribonucleoside-diphosphate reductase alpha chain: nrdE, nrdA; ribonucleoside-diphosphate reductase beta chain: nrdF, nrdB.
(6) dCDP <=> dCTP. ATP + dCDP <=> ADP + dCTP (R02326, EC 2.7.4.6). Catalysed by nucleoside-diphosphate kinase: ndk.

This pathway is Metabolic pathways - Vibrio gigantis.
KEGG pathway vgi01100
